One subsystem of iAC560modified (desmondlun/MOST), a genome-scale metabolic model of Leishmania major strain Friedlin: 4 reactions and 5 genes.

1. 5-Oxoproline amidohydrolase (ATP-hydrolysing), EC 3.5.2.9
   5 Oxoproline + ATP + 2 H2O -> ADP + L Glutamate + H + Phosphate  (cytosol)
   Genes: LmjF18.1040

2. glutathione peridoxase, EC 1.11.1.9
   2 Reduced glutathione + Hydrogen peroxide <-> Oxidized glutathione + 2 H2O  (cytosol)
   Genes: LmjF26.0800 or LmjF26.0810 or LmjF26.0820 or LmjF36.3010

3. glutathione peridoxase, EC 1.11.1.9
   2 Reduced glutathione + Hydrogen peroxide <-> Oxidized glutathione + 2 H2O  (mitochondria)
   Genes: LmjF26.0800 or LmjF26.0810 or LmjF26.0820 or LmjF36.3010

4. glutathione peridoxase, EC 1.11.1.9
   2 Reduced glutathione + Hydrogen peroxide <-> Oxidized glutathione + 2 H2O  (glycosome)
   Genes: LmjF26.0800 or LmjF26.0810 or LmjF26.0820 or LmjF36.3010

Genes: LmjF18.1040, LmjF26.0800, LmjF26.0810, LmjF26.0820, LmjF36.3010

Subsystem: *Glutathione Metabolism